One subsystem of KBase model GCF_000265295.1, a genome-scale metabolic model of Sulfurospirillum barnesii SES-3: 12 reactions and 6 genes.
The model file names no subsystems; reactions are grouped by the subsystem or pathway that their identifiers have in BiGG, VMH, KEGG or MetaCyc, so a group may be only a fragment of its pathway.

reaction | equation | compartment | EC | gene rule | PMID
dimethyallyl diphosphate:NADP+ oxidoreductase | NADPH + H+ + 1-Hydroxy-2-methyl-2-butenyl 4-diphosphate => H2O + NADP + DMAPP | cytosol | 1.17.1.2 | SULBA_RS03310 | -
Dimethylallyl-diphosphate:isopentenyl-diphosphate | Isopentenyldiphosphate + DMAPP => PPi + H+ + Geranyldiphosphate | cytosol | 2.5.1.1 | SULBA_RS10130 | -
Geranyl-diphosphate:isopentenyl-diphosphate geranyltrans-transferase | Isopentenyldiphosphate + Geranyldiphosphate => PPi + H+ + Farnesyldiphosphate | cytosol | 2.5.1.10 | SULBA_RS10130 | -
Undecaprenyl diphosphate synthase | 8 Isopentenyldiphosphate + Farnesyldiphosphate <=> 8 PPi + 8 H+ + Bactoprenyl diphosphate | cytosol | 2.5.1.31 | SULBA_RS02440 | -
(2E,6E)-farnesyl-diphosphate:isopentenyl-diphosphate farnesyltranstransferase (adding 3 isopentenyl units) | 3 Isopentenyldiphosphate + Farnesyldiphosphate => 3 PPi + 3 H+ + all-trans-Hexaprenyl diphosphate | cytosol | 2.5.1.83 | - | -
1-Deoxy-D-xylulose-5-phosphate isomeroreductase | NADP + 2-C-methyl-D-erythritol4-phosphate <=> NADPH + H+ + 1-deoxy-D-xylulose5-phosphate | cytosol | 1.1.1.267 | SULBA_RS12395 | -
1-hydroxy-2-methyl-2-(E)-butenyl 4-diphosphate reductase (dmpp) | NADH + H+ + 1-Hydroxy-2-methyl-2-butenyl 4-diphosphate => H2O + NAD + DMAPP | cytosol | 1.17.1.2 | SULBA_RS03310 | -
isopentenyl-diphosphate:NAD+ oxidoreductase | NADH + H+ + 1-Hydroxy-2-methyl-2-butenyl 4-diphosphate => H2O + NAD + Isopentenyldiphosphate | cytosol | 1.17.1.2 | SULBA_RS03310 | -
CTP: 2-C-Methyl-D-erythritol 4-phosphate cytidylyltransferase | CTP + 2-C-methyl-D-erythritol4-phosphate <=> PPi + 4--cytidine5-diphospho-2-C-methyl-D-erythritol | cytosol | 2.7.7.60 | SULBA_RS08830 | -
ATP:4-(Cytidine 5'-diphospho)-2-C-methyl-D-erythritol 2-phosphotransferase | ATP + 4--cytidine5-diphospho-2-C-methyl-D-erythritol <=> ADP + H+ + 2-phospho-4--cytidine5-diphospho-2-C-methyl-D-erythritol | cytosol | 2.7.1.148 | SULBA_RS08395 | -
2-Phospho-4-(cytidine 5'-diphospho)-2-C-methyl-D-erythritol CMP-lyase (cyclizing) | 2-phospho-4--cytidine5-diphospho-2-C-methyl-D-erythritol <=> CMP + 2-C-methyl-D-erythritol2-4-cyclodiphosphate | cytosol | 4.6.1.12 | SULBA_RS08830 | -
isopentenyl-diphosphate:NAD(P)+ oxidoreductase | NADPH + H+ + 1-Hydroxy-2-methyl-2-butenyl 4-diphosphate => H2O + NADP + Isopentenyldiphosphate | cytosol | 1.17.1.2 | SULBA_RS03310 | -

Genes: SULBA_RS03310, SULBA_RS12395, SULBA_RS08830, SULBA_RS08395, SULBA_RS10130, SULBA_RS02440

Subsystem: Terpenoid backbone biosynthesis